Butanoate metabolism in Enterococcus faecalis SF26630
Subsystem of AGORA2 Enterococcus faecalis SF26630, a genome-scale metabolic model of Enterococcus faecalis SF26630, version 2.01. It holds 3 reactions and 2 genes.

reaction | equation | compartment | EC | gene rule | PMID
acetolactate decarboxylase | (S)-2-Acetolactate + H+ -> (R)-Acetoin + CO2 | cytosol | 4.1.1.5 | UCE_RS10220 | -
acetoin dehydrogenase complex | (R)-Acetoin + CoA + NAD+ <-> Acetaldehyde + Acetyl-CoA + H+ + NADH | cytosol | 2.3.1.190 | - | -
Butyrate kinase, reversible | ATP + Butyrate <-> ADP + Butanoyl phosphate | cytosol | 2.7.2.7 | UCE_RS12030 | -

Genes: UCE_RS10220, UCE_RS12030